Pathway: Metabolic pathways - Halorhodospira halophila (part 7 of 7)
KEGG pathway hha01100
Organism: Halorhodospira halophila (Prokaryotes > Bacteria > other Gammaproteobacteria > Halorhodospira)
Derived from the reference map by orthology, which does not show that the pathway is active here.

Further reactions
- NAD+ <=> NADP+. NADPH + NAD+ + H+ <=> NADP+ + NADH + H+ (R13176, EC 7.1.1.1). Catalysed by proton-translocating NAD(P)+ transhydrogenase subunit alpha: Hhal_2275, Hhal_2276; proton-translocating NAD(P)+ transhydrogenase subunit beta: Hhal_2274.
- dGDP <=> dGTP. dGTP + Pyruvate <=> dGDP + Phosphoenolpyruvate (R01858, EC 2.7.1.40). Catalysed by pyruvate kinase: Hhal_1040.
- dGDP <=> dGMP. ATP + dGMP <=> ADP + dGDP (R02090, EC 2.7.4.8). Catalysed by guanylate kinase: Hhal_0976.
- dCDP <=> dCMP. ATP + dCMP <=> ADP + dCDP (R01665, EC 2.7.4.25). Catalysed by CMP/dCMP kinase: Hhal_0564.
- L-Alanine <=> D-Alanine (R00401, EC 5.1.1.1). Catalysed by alanine racemase: Hhal_0652.
- Formate <=> CO2. Formate + NAD+ <=> H+ + CO2 + NADH (R00519, EC 1.17.1.9). Catalysed by formate dehydrogenase subunit gamma: Hhal_1164.
- D-Arginine <=> 5-Guanidino-2-oxopentanoate. D-Arginine + 2-Oxo acid <=> 5-Guanidino-2-oxopentanoate + D-Amino acid (R02924, EC 2.6.1.21). Catalysed by D-alanine transaminase: Hhal_1013.
- Indole <=> L-Tryptophan. L-Serine + Indole <=> L-Tryptophan + H2O (R00674, EC 4.2.1.20). Catalysed by tryptophan synthase alpha chain: Hhal_1803; tryptophan synthase beta chain: Hhal_1804; tryptophan synthase beta chain: Hhal_1642.
- Pyridoxal phosphate <=> Pyridoxamine phosphate. Pyridoxamine phosphate + H2O + Oxygen <=> Pyridoxal phosphate + Ammonia + Hydrogen peroxide (R00277, EC 1.4.3.5). Catalysed by pyridoxamine 5'-phosphate oxidase: Hhal_1782.
- O-Phospho-L-serine <=> L-Cysteine. O-Phospho-L-serine + Hydrogen sulfide <=> L-Cysteine + Orthophosphate (R07274, EC 2.5.1.47). Catalysed by cysteine synthase: Hhal_0556, Hhal_1694.
- dTTP <=> dTMP. dTTP + H2O <=> dTMP + Diphosphate (R11323, EC 3.6.1.9, 3.6.1.-). Catalysed by nucleoside triphosphate diphosphatase: Hhal_0129; nucleoside triphosphate pyrophosphatase: Hhal_2138.
- Thymidine <=> dTMP. dTMP + H2O <=> Thymidine + Orthophosphate (R01569, EC 3.1.3.5). Catalysed by 5'/3'-nucleotidase: Hhal_1431.
- 7,8-Diaminononanoate <=> 8-Amino-7-(carboxyamino)nonanoate. 7,8-Diaminononanoate + CO2 <=> 8-Amino-7-(carboxyamino)nonanoate (R12933, EC 6.3.3.3). Catalysed by dethiobiotin synthetase: Hhal_0959.
- Biotin <=> Biotinyl-5'-AMP. ATP + Biotin <=> Diphosphate + Biotinyl-5'-AMP (R01074, EC 6.3.4.15). Catalysed by BirA family transcriptional regulator, biotin operon repressor / biotin---[acetyl-CoA-carboxylase] ligase: Hhal_0875.
- Biotinyl-5'-AMP <=> Holo-[carboxylase]. Biotinyl-5'-AMP + Apo-[carboxylase] <=> AMP + Holo-[carboxylase] (R05145, EC 6.3.4.15). Catalysed by BirA family transcriptional regulator, biotin operon repressor / biotin---[acetyl-CoA-carboxylase] ligase: Hhal_0875.
- Urea <=> Urea-1-carboxylate. ATP + Urea + HCO3- <=> ADP + Orthophosphate + Urea-1-carboxylate (R00774, EC 6.3.4.6). Catalysed by urea/guanidine carboxylase: Hhal_2361.
- Urea-1-carboxylate <=> CO2. Urea-1-carboxylate + H2O <=> 2 CO2 + 2 Ammonia (R00005, EC 3.5.1.54). Catalysed by allophanate hydrolase: Hhal_2362.
- HCO3- <=> CO2. HCO3- + H+ <=> CO2 + H2O (R10092, EC 4.2.1.1). Catalysed by carbonic anhydrase: Hhal_1700.
- Maltose <=> D-Glucose. Amylose + n D-Glucose <=> n Maltose (R05196, EC 2.4.1.25). Catalysed by 4-alpha-glucanotransferase: Hhal_1108.
- S-Adenosyl-L-homocysteine <=> S-Inosyl-L-homocysteine. S-Adenosyl-L-homocysteine + H2O <=> S-Inosyl-L-homocysteine + Ammonia (R00193, EC 3.5.4.28). Catalysed by 5-methylthioadenosine/S-adenosylhomocysteine deaminase: Hhal_0574.
- 4a-Hydroxytetrahydrobiopterin <=> Dihydrobiopterin. 4a-Hydroxytetrahydrobiopterin <=> Dihydrobiopterin + H2O (R04734, EC 4.2.1.96). Catalysed by 4a-hydroxytetrahydrobiopterin dehydratase: Hhal_1266.
- Tetrahydrobiopterin <=> 7,8-Dihydrobiopterin. Tetrahydrobiopterin + NADP+ <=> 7,8-Dihydrobiopterin + NADPH + H+ (R11765, EC 1.5.1.3). Catalysed by dihydrofolate reductase: Hhal_2048.
- 1-Hydroxy-1,2-dihydrolycopene <=> 3,4-Dihydroanhydrorhodovibrin. 1-Hydroxy-1,2-dihydrolycopene + S-Adenosyl-L-methionine <=> 3,4-Dihydroanhydrorhodovibrin + S-Adenosyl-L-homocysteine (R07527, EC 2.1.1.210). Catalysed by demethylspheroidene O-methyltransferase: Hhal_1612.
- 3,4-Dihydroanhydrorhodovibrin <=> 3',4'-Dihydrorhodovibrin. 3,4-Dihydroanhydrorhodovibrin + H2O <=> 3',4'-Dihydrorhodovibrin (R07528, EC 4.2.1.131). Catalysed by carotenoid 1,2-hydratase: Hhal_1615.
- 3',4'-Dihydrorhodovibrin <=> 3,4,3',4'-Tetrahydrospirilloxanthin. 3',4'-Dihydrorhodovibrin + S-Adenosyl-L-methionine <=> 3,4,3',4'-Tetrahydrospirilloxanthin + S-Adenosyl-L-homocysteine (R07529, EC 2.1.1.210). Catalysed by demethylspheroidene O-methyltransferase: Hhal_1612.
- Reduced FMN <=> Prenylated FMNH2. Dimethylallyl phosphate + Reduced FMN <=> Prenylated FMNH2 + Orthophosphate (R11225, EC 2.5.1.129). Catalysed by flavin prenyltransferase: Hhal_2008.
- Molybdoenzyme molybdenum cofactor <=> Guanylyl molybdenum cofactor. Molybdoenzyme molybdenum cofactor + GTP <=> Guanylyl molybdenum cofactor + Diphosphate (R11581, EC 2.7.7.77). Catalysed by molybdenum cofactor guanylyltransferase: Hhal_0241.
- Sarcosine <=> Betaine. 2 S-Adenosyl-L-methionine + Sarcosine <=> 2 S-Adenosyl-L-homocysteine + Betaine (R10061, EC 2.1.1.157). Catalysed by sarcosine/dimethylglycine N-methyltransferase: Hhal_1677.
- 5-Oxoproline <=> L-Glutamate. ATP + 5-Oxoproline + 2 H2O <=> ADP + Orthophosphate + L-Glutamate (R00251, EC 3.5.2.9). Catalysed by 5-oxoprolinase (ATP-hydrolysing): Hhal_0734.
- Propanoate <=> Propanoyl-CoA. ATP + Propanoate + CoA <=> AMP + Diphosphate + Propanoyl-CoA (R00925, EC 6.2.1.1, 6.2.1.17). Catalysed by acetyl-CoA synthetase: Hhal_0180, Hhal_1895; propionyl-CoA synthetase: Hhal_0012.
- Propanoate <=> Propanoyl phosphate. ATP + Propanoate <=> ADP + Propanoyl phosphate (R01353, EC 2.7.2.1). Catalysed by acetate kinase: Hhal_2060.
- D-Tagatose 6-phosphate <=> D-Tagatose 1,6-bisphosphate. D-Tagatose 6-phosphate + ATP <=> D-Tagatose 1,6-bisphosphate + ADP (R03236, EC 2.7.1.11). Catalysed by ATP-dependent phosphofructokinase / diphosphate-dependent phosphofructokinase: Hhal_2318.
- myo-Inositol 4-phosphate <=> myo-Inositol. myo-Inositol 4-phosphate + H2O <=> myo-Inositol + Orthophosphate (R01186, EC 3.1.3.25). Catalysed by myo-inositol-1(or 4)-monophosphatase: Hhal_1796.
- N-Carbamoylputrescine <=> Putrescine. N-Carbamoylputrescine + H2O <=> Putrescine + CO2 + Ammonia (R01152, EC 3.5.1.53). Catalysed by N-carbamoylputrescine amidase: Hhal_1255.
- L-Glutamate 5-semialdehyde <=> L-Glutamate. L-Glutamate 5-semialdehyde + NAD+ + H2O <=> L-Glutamate + NADH + H+ (R00245, EC 1.2.1.88). Catalysed by RHH-type transcriptional regulator, proline utilization regulon repressor / proline dehydrogenase / delta 1-pyrroline-5-carboxylate dehydrogenase: Hhal_0555.
- 3'-Phosphoadenylyl sulfate <=> Adenylyl sulfate. 3'-Phosphoadenylyl sulfate + H2O <=> Adenylyl sulfate + Orthophosphate (R00508, EC 3.1.3.7). Catalysed by 3'(2'), 5'-bisphosphate nucleotidase: Hhal_2058.
- sn-Glycerol 3-phosphate <=> Glycerone phosphate. sn-Glycerol 3-phosphate + NAD+ <=> Glycerone phosphate + NADH + H+ (R00842, EC 1.1.1.94). Catalysed by glycerol-3-phosphate dehydrogenase (NAD(P)+): Hhal_1214.
- sn-Glycerol 3-phosphate <=> Glycerone phosphate. sn-Glycerol 3-phosphate + NADP+ <=> Glycerone phosphate + NADPH + H+ (R00844, EC 1.1.1.94). Catalysed by glycerol-3-phosphate dehydrogenase (NAD(P)+): Hhal_1214.
- sn-Glycerol 3-phosphate <=> Glycerol. ATP + Glycerol <=> ADP + sn-Glycerol 3-phosphate (R00847, EC 2.7.1.30). Catalysed by glycerol kinase: Hhal_0078.
- sn-Glycerol 3-phosphate <=> Glycerone phosphate. sn-Glycerol 3-phosphate + FAD <=> Glycerone phosphate + FADH2 (R00848, EC 1.1.5.3). Catalysed by glycerol-3-phosphate dehydrogenase: Hhal_0079.
- sn-Glycerol 3-phosphate <=> 1-Acyl-sn-glycerol 3-phosphate. Acyl phosphate + sn-Glycerol 3-phosphate <=> 1-Acyl-sn-glycerol 3-phosphate + Orthophosphate (R12241, EC 2.3.1.275). Catalysed by acyl phosphate:glycerol-3-phosphate acyltransferase: Hhal_2329.
- CDP-diacylglycerol <=> Phosphatidylglycerophosphate. CDP-diacylglycerol + sn-Glycerol 3-phosphate <=> CMP + Phosphatidylglycerophosphate (R01801, EC 2.7.8.5). Catalysed by CDP-diacylglycerol---glycerol-3-phosphate 3-phosphatidyltransferase: Hhal_0021.
- Phosphatidylglycerophosphate <=> Phosphatidylglycerol. Phosphatidylglycerophosphate + H2O <=> Phosphatidylglycerol + Orthophosphate (R02029, EC 3.1.3.27). Catalysed by phosphatidylglycerophosphatase A: Hhal_0894.
- Cardiolipin <=> Phosphatidylglycerol. 2 Phosphatidylglycerol <=> Cardiolipin + Glycerol (R07390, EC 2.7.8.-). Catalysed by cardiolipin synthase A/B: Hhal_0978.
- Cardiolipin <=> Phosphatidylglycerol. Phosphatidylglycerol + Phosphatidylethanolamine <=> Cardiolipin + Ethanolamine (R11062, EC 2.7.8.-). Catalysed by cardiolipin synthase C: Hhal_0340.
- D-Glucose 6-phosphate <=> D-Glucose. ATP + D-Glucose <=> ADP + D-Glucose 6-phosphate (R00299, EC 2.7.1.2). Catalysed by glucokinase: Hhal_1119.
- D-Glucose 6-phosphate <=> D-Fructose 6-phosphate (R00771, EC 5.3.1.9). Catalysed by glucose-6-phosphate isomerase: Hhal_2177.
- D-Ornithine <=> 5-Amino-2-oxopentanoic acid. D-Ornithine + 2-Oxo acid <=> 5-Amino-2-oxopentanoic acid + D-Amino acid (R02459, EC 2.6.1.21). Catalysed by D-alanine transaminase: Hhal_1013.
- Cys-Gly <=> Glycine + L-Cysteine. Cys-Gly + H2O <=> L-Cysteine + Glycine (R00899, EC 3.4.11.1, 3.4.11.2). Catalysed by leucyl aminopeptidase: Hhal_0681; aminopeptidase N: Hhal_0120.
- R-S-Cysteinylglycine <=> S-Substituted L-cysteine. R-S-Cysteinylglycine + H2O <=> S-Substituted L-cysteine + Glycine (R04951, EC 3.4.11.1, 3.4.11.2). Catalysed by leucyl aminopeptidase: Hhal_0681; aminopeptidase N: Hhal_0120.
- Glutathione disulfide <=> Glutathione. 2 Glutathione + NADP+ <=> Glutathione disulfide + NADPH + H+ (R00115, EC 1.8.1.7). Catalysed by glutathione reductase (NADPH): Hhal_2396.
- Glutathione <=> 5-Oxoproline + Cys-Gly. Glutathione <=> Cys-Gly + 5-Oxoproline (R11861, EC 4.3.2.7). Catalysed by glutathione-specific gamma-glutamylcyclotransferase: Hhal_1704.
- Glutathione disulfide <=> Glutathione. 2 Glutathione + ROOH <=> Glutathione disulfide + H2O + ROH (R12578, EC 1.11.1.27). Catalysed by glutathione-dependent peroxiredoxin: Hhal_1689.
- (R)-Malate <=> Pyruvate. (R)-Malate + NAD+ <=> Pyruvate + CO2 + NADH + H+ (R00215, EC 1.1.1.83). Catalysed by tartrate dehydrogenase/decarboxylase / D-malate dehydrogenase: Hhal_0829.
- Trithionate <=> HSO3-. Trithionate + HO- + NAD+ + 2 H2O <=> 3 HSO3- + NADH + H+ (R00295, EC 1.8.1.22). Catalysed by dissimilatory sulfite reductase alpha subunit: Hhal_1951; dissimilatory sulfite reductase beta subunit: Hhal_1952; dissimilatory sulfite reductase flavoprotein subunit: Hhal_1959.
- L-Asparagine <=> L-Aspartate. ATP + L-Aspartate + L-Glutamine + H2O <=> AMP + Diphosphate + L-Asparagine + L-Glutamate (R00578, EC 6.3.5.4). Catalysed by asparagine synthase (glutamine-hydrolysing): Hhal_1512.
- ITP <=> IMP. ITP + H2O <=> IMP + Diphosphate (R00720, EC 3.6.1.66). Catalysed by XTP/dITP diphosphohydrolase: Hhal_0972; nucleoside triphosphate diphosphatase: Hhal_0129.
- ITP <=> IDP. ATP + IDP <=> ADP + ITP (R00722, EC 2.7.4.6). Catalysed by nucleoside-diphosphate kinase: Hhal_1792.
- P1,P4-Bis(5'-uridyl) tetraphosphate <=> UTP. P1,P4-Bis(5'-uridyl) tetraphosphate + H2O <=> UTP + UMP (R00969, EC 3.6.1.17). Catalysed by bis(5'-nucleosidyl)-tetraphosphatase: Hhal_1059.
- ADP-ribose <=> D-Ribose 5-phosphate. ADP-ribose + H2O <=> AMP + D-Ribose 5-phosphate (R01054, EC 3.6.1.13, 3.6.1.-). Catalysed by ADP-ribose diphosphatase: Hhal_0027; ADP compounds hydrolase: Hhal_2059.
- P1,P4-Bis(5'-guanosyl) tetraphosphate <=> GTP. P1,P4-Bis(5'-guanosyl) tetraphosphate + H2O <=> GTP + GMP (R01232, EC 3.6.1.17). Catalysed by bis(5'-nucleosidyl)-tetraphosphatase: Hhal_1059.
- O-Acetyl-L-homoserine <=> L-Homocysteine. O-Acetyl-L-homoserine + Hydrogen sulfide <=> L-Homocysteine + Acetate (R01287, EC 2.5.1.49). Catalysed by O-acetylhomoserine (thiol)-lyase: Hhal_2153.
- Acyl-[acyl-carrier protein] <=> trans-2,3-Dehydroacyl-[acyl-carrier protein]. Acyl-[acyl-carrier protein] + NADP+ <=> trans-2,3-Dehydroacyl-[acyl-carrier protein] + NADPH + H+ (R01404, EC 1.3.1.10). Catalysed by enoyl-[acyl-carrier protein] reductase I: Hhal_0598.
- Cob(I)alamin <=> Cobamide coenzyme. ATP + Cob(I)alamin <=> Triphosphate + Cobamide coenzyme (R01492, EC 2.5.1.17). Catalysed by cob(I)alamin adenosyltransferase: Hhal_1925; cob(I)alamin adenosyltransferase: Hhal_1908.
- Deoxycytidine <=> dCMP. dCMP + H2O <=> Deoxycytidine + Orthophosphate (R01664, EC 3.1.3.5). Catalysed by 5'/3'-nucleotidase: Hhal_1431.
- Pyridoxal <=> Pyridoxamine. Pyridoxamine + H2O + Oxygen <=> Pyridoxal + Ammonia + Hydrogen peroxide (R01710, EC 1.4.3.5). Catalysed by pyridoxamine 5'-phosphate oxidase: Hhal_1782.
- Pyridoxal <=> Pyridoxine. Pyridoxine + Oxygen <=> Pyridoxal + Hydrogen peroxide (R01711, EC 1.4.3.5). Catalysed by pyridoxamine 5'-phosphate oxidase: Hhal_1782.
- (R)-S-Lactoylglutathione <=> (R)-Lactate. (R)-S-Lactoylglutathione + H2O <=> Glutathione + (R)-Lactate (R01736, EC 3.1.2.6). Catalysed by hydroxyacylglutathione hydrolase: Hhal_1587.
- O-Acetyl-L-homoserine <=> L-Homoserine. Acetyl-CoA + L-Homoserine <=> CoA + O-Acetyl-L-homoserine (R01776, EC 2.3.1.31). Catalysed by homoserine O-acetyltransferase/O-succinyltransferase: Hhal_0949.
- O-Acetyl-L-homoserine <=> L-Homocysteine. O-Acetyl-L-homoserine + Thiosulfate + Thioredoxin + H+ <=> L-Homocysteine + Sulfite + Thioredoxin disulfide + Acetate (R02026). Catalysed by O-acetylhomoserine (thiol)-lyase: Hhal_2153.
- Nicotinamide-beta-riboside <=> Nicotinamide D-ribonucleotide. Nicotinamide D-ribonucleotide + H2O <=> Nicotinamide-beta-riboside + Orthophosphate (R02323, EC 3.1.3.5). Catalysed by 5'/3'-nucleotidase: Hhal_1431.
- Nicotinamide D-ribonucleotide <=> NAD+. NAD+ + H2O <=> AMP + Nicotinamide D-ribonucleotide (R00103, EC 3.6.1.9). Catalysed by nucleoside triphosphate diphosphatase: Hhal_0129.
- Nicotinamide D-ribonucleotide <=> NAD+. ATP + Nicotinamide D-ribonucleotide <=> Diphosphate + NAD+ (R00137, EC 2.7.7.18). Catalysed by nicotinate-nucleotide adenylyltransferase: Hhal_2141.
- Nicotinamide D-ribonucleotide <=> Nicotinate D-ribonucleotide. Nicotinamide D-ribonucleotide + H2O <=> Nicotinate D-ribonucleotide + Ammonia (R02322, EC 3.5.1.42). Catalysed by nicotinamide-nucleotide amidase: Hhal_1656.
- Deoxyuridine <=> dUMP. dUMP + H2O <=> Deoxyuridine + Orthophosphate (R02102, EC 3.1.3.5). Catalysed by 5'/3'-nucleotidase: Hhal_1431.
- (R)-S-Lactoylglutathione <=> Methylglyoxal. (R)-S-Lactoylglutathione <=> Glutathione + Methylglyoxal (R02530, EC 4.4.1.5). Catalysed by lactoylglutathione lyase: Hhal_0152, Hhal_0906.
- beta-D-Fructose 6-phosphate <=> alpha-D-Glucose 6-phosphate. alpha-D-Glucose 6-phosphate <=> beta-D-Fructose 6-phosphate (R02740, EC 5.3.1.9). Catalysed by glucose-6-phosphate isomerase: Hhal_2177.
- 3-Oxoacyl-[acyl-carrier protein] <=> (3R)-3-Hydroxyacyl-[acyl-carrier protein]. (3R)-3-Hydroxyacyl-[acyl-carrier protein] + NADP+ <=> 3-Oxoacyl-[acyl-carrier protein] + NADPH + H+ (R02767, EC 1.1.1.100). Catalysed by 3-oxoacyl-[acyl-carrier protein] reductase: Hhal_1233.
- (3R)-3-Hydroxyacyl-[acyl-carrier protein] <=> trans-2,3-Dehydroacyl-[acyl-carrier protein]. (3R)-3-Hydroxyacyl-[acyl-carrier protein] <=> trans-2,3-Dehydroacyl-[acyl-carrier protein] + H2O (R10208, EC 4.2.1.59). Catalysed by 3-hydroxyacyl-[acyl-carrier protein] dehydratase / trans-2-decenoyl-[acyl-carrier protein] isomerase: Hhal_0017; 3-hydroxyacyl-[acyl-carrier-protein] dehydratase: Hhal_1457.
- UDP-N-acetylmuramoyl-L-alanine <=> UDP-N-acetylmuramoyl-L-alanyl-D-glutamate. ATP + UDP-N-acetylmuramoyl-L-alanine + D-Glutamate <=> ADP + Orthophosphate + UDP-N-acetylmuramoyl-L-alanyl-D-glutamate (R02783, EC 6.3.2.9). Catalysed by UDP-N-acetylmuramoylalanine--D-glutamate ligase: Hhal_2093.
- UDP-N-acetylmuramoyl-L-alanyl-gamma-D-glutamyl-L-lysine <=> UDPMurNAc(oyl-L-Ala-D-gamma-Glu-L-Lys-D-Ala-D-Ala). ATP + UDP-N-acetylmuramoyl-L-alanyl-gamma-D-glutamyl-L-lysine + D-Alanyl-D-alanine <=> ADP + Orthophosphate + UDPMurNAc(oyl-L-Ala-D-gamma-Glu-L-Lys-D-Ala-D-Ala) (R04573, EC 6.3.2.10). Catalysed by UDP-N-acetylmuramoyl-tripeptide--D-alanyl-D-alanine ligase: Hhal_2095.
- UDPMurNAc(oyl-L-Ala-D-gamma-Glu-L-Lys-D-Ala-D-Ala) <=> MurAc(oyl-L-Ala-D-gamma-Glu-L-Lys-D-Ala-D-Ala)-diphospho-undecaprenol. UDPMurNAc(oyl-L-Ala-D-gamma-Glu-L-Lys-D-Ala-D-Ala) + di-trans,poly-cis-Undecaprenyl phosphate <=> UMP + MurAc(oyl-L-Ala-D-gamma-Glu-L-Lys-D-Ala-D-Ala)-diphospho-undecaprenol (R05629, EC 2.7.8.13). Catalysed by phospho-N-acetylmuramoyl-pentapeptide-transferase: Hhal_2094.
- MurAc(oyl-L-Ala-D-gamma-Glu-L-Lys-D-Ala-D-Ala)-diphospho-undecaprenol <=> Undecaprenyl-diphospho-N-acetylmuramoyl-(N-acetylglucosamine)-L-alanyl-gamma-D-glutamyl-L-lysyl-D-alanyl-D-alanine. MurAc(oyl-L-Ala-D-gamma-Glu-L-Lys-D-Ala-D-Ala)-diphospho-undecaprenol + UDP-N-acetyl-alpha-D-glucosamine <=> Undecaprenyl-diphospho-N-acetylmuramoyl-(N-acetylglucosamine)-L-alanyl-gamma-D-glutamyl-L-lysyl-D-alanyl-D-alanine + UDP (R05662, EC 2.4.1.227). Catalysed by UDP-N-acetylglucosamine--N-acetylmuramyl-(pentapeptide) pyrophosphoryl-undecaprenol N-acetylglucosamine transferase: Hhal_2091.
- P1,P4-Bis(5'-xanthosyl) tetraphosphate <=> XTP. P1,P4-Bis(5'-xanthosyl) tetraphosphate + H2O <=> XTP + Xanthosine 5'-phosphate (R02805, EC 3.6.1.17). Catalysed by bis(5'-nucleosidyl)-tetraphosphatase: Hhal_1059.
- XTP <=> Xanthosine 5'-phosphate. XTP + H2O <=> Xanthosine 5'-phosphate + Diphosphate (R02720, EC 3.6.1.66). Catalysed by XTP/dITP diphosphohydrolase: Hhal_0972.
- Pantetheine <=> Pantetheine 4'-phosphate. ATP + Pantetheine <=> ADP + Pantetheine 4'-phosphate (R02971, EC 2.7.1.33). Catalysed by type III pantothenate kinase: Hhal_0874.
- Reduced coenzyme F420 <=> Coenzyme F420. Coenzyme F420 + Hydrogen <=> Reduced coenzyme F420 (R03025, EC 1.12.98.1). Catalysed by coenzyme F420 hydrogenase subunit beta: Hhal_1640.
- UDP-N-acetylmuramoyl-L-alanine <=> UDP-N-acetylmuramate. ATP + UDP-N-acetylmuramate + L-Alanine <=> ADP + Orthophosphate + UDP-N-acetylmuramoyl-L-alanine (R03193, EC 6.3.2.8). Catalysed by UDP-N-acetylmuramate--alanine ligase: Hhal_2090.
- 3'-AMP <=> Adenosine. 3'-AMP + H2O <=> Adenosine + Orthophosphate (R01562, EC 3.1.3.6). Catalysed by 5'/3'-nucleotidase: Hhal_1431.
- 3'-UMP <=> Uridine. 3'-UMP + H2O <=> Uridine + Orthophosphate (R01877, EC 3.1.3.6). Catalysed by 5'/3'-nucleotidase: Hhal_1431.
- Carbamate <=> Carbamoyl phosphate. ATP + Carbamate <=> ADP + Carbamoyl phosphate (R01395, EC 6.3.5.5). Catalysed by carbamoyl-phosphate synthase large subunit: Hhal_1775; carbamoyl-phosphate synthase small subunit: Hhal_1776.
- L-Selenocysteine <=> L-Alanine + Hydrogen selenide. L-Selenocysteine + Reduced acceptor <=> Hydrogen selenide + L-Alanine + Acceptor (R03599, EC 4.4.1.16). Catalysed by cysteine desulfurase / selenocysteine lyase: Hhal_0536.
- Phylloquinone <=> Phylloquinol. Phylloquinone + NADH + H+ <=> Phylloquinol + NAD+ (R03816, EC 1.6.5.2). Catalysed by NAD(P)H dehydrogenase (quinone): Hhal_0608, Hhal_0705.
- Glutaminyl-tRNA <=> L-Glutamyl-tRNA(Gln). Glutaminyl-tRNA + L-Glutamate + Orthophosphate + ADP <=> L-Glutamyl-tRNA(Gln) + L-Glutamine + ATP + H2O (R03905, EC 6.3.5.7). Catalysed by aspartyl-tRNA(Asn)/glutamyl-tRNA(Gln) amidotransferase subunit A: Hhal_1003, Hhal_1975; aspartyl-tRNA(Asn)/glutamyl-tRNA(Gln) amidotransferase subunit B: Hhal_1002; aspartyl-tRNA(Asn)/glutamyl-tRNA(Gln) amidotransferase subunit C: Hhal_1004.
- L-Glutamyl-tRNA(Gln) <=> L-Glutamate. ATP + L-Glutamate + tRNA(Gln) <=> AMP + Diphosphate + L-Glutamyl-tRNA(Gln) (R03651, EC 6.1.1.24). Catalysed by nondiscriminating glutamyl-tRNA synthetase: Hhal_0108.
- 3'-CMP <=> Cytidine. 3'-CMP + H2O <=> Cytidine + Orthophosphate (R02370, EC 3.1.3.6). Catalysed by 5'/3'-nucleotidase: Hhal_1431.
- Selenohomocysteine <=> L-Selenomethionine. Selenohomocysteine + 5-Methyltetrahydropteroyltri-L-glutamate <=> L-Selenomethionine + Tetrahydropteroyltri-L-glutamate (R09365, EC 2.1.1.13). Catalysed by 5-methyltetrahydrofolate--homocysteine methyltransferase: Hhal_2154.
- L-Selenomethionine <=> Selenomethionyl-tRNA(Met). ATP + L-Selenomethionine + tRNA(Met) <=> AMP + Diphosphate + Selenomethionyl-tRNA(Met) (R04773, EC 6.1.1.10). Catalysed by methionyl-tRNA synthetase: Hhal_0717.
- Guanosine 3'-phosphate <=> Guanosine. Guanosine 3'-phosphate + H2O <=> Guanosine + Orthophosphate (R02148, EC 3.1.3.6). Catalysed by 5'/3'-nucleotidase: Hhal_1431.
- Chloroacetic acid <=> Glycolate. Chloroacetic acid + H2O <=> Glycolate + Hydrochloric acid (R05287, EC 3.8.1.2). Catalysed by 2-haloacid dehalogenase: Hhal_0171.
- Cobalt-precorrin 3 <=> Cobalt-precorrin 4. Cobalt-precorrin 3 + S-Adenosyl-L-methionine <=> Cobalt-precorrin 4 + S-Adenosyl-L-homocysteine (R05809, EC 2.1.1.131). Catalysed by precorrin-3B C17-methyltransferase / cobalt-factor III methyltransferase: Hhal_1344.
- (R,R)-Tartaric acid <=> 2-Hydroxy-3-oxosuccinate. (R,R)-Tartaric acid + NAD+ <=> 2-Hydroxy-3-oxosuccinate + NADH + H+ (R06180, EC 1.1.1.93). Catalysed by tartrate dehydrogenase/decarboxylase / D-malate dehydrogenase: Hhal_0829.
- Chlorophyll b <=> Chlorophyllide b. Chlorophyllide b + Phytyl diphosphate <=> Chlorophyll b + Diphosphate (R09067, EC 2.5.1.62). Catalysed by chlorophyll/bacteriochlorophyll a synthase: Hhal_1600.
- (S)-2-Aminobutanoate <=> 2-Oxobutanoate. (S)-2-Aminobutanoate + 2-Oxoglutarate <=> 2-Oxobutanoate + L-Glutamate (R10991, EC 2.6.1.42). Catalysed by branched-chain amino acid aminotransferase: Hhal_2349.
- (S)-2-Aminobutanoate <=> gamma-L-Glutamyl-L-2-aminobutyrate. ATP + L-Glutamate + (S)-2-Aminobutanoate <=> ADP + Orthophosphate + gamma-L-Glutamyl-L-2-aminobutyrate (R10993, EC 6.3.2.2). Catalysed by glutamate---cysteine ligase: Hhal_1724.
- gamma-L-Glutamyl-L-2-aminobutyrate <=> Ophthalmate. ATP + gamma-L-Glutamyl-L-2-aminobutyrate + Glycine <=> ADP + Orthophosphate + Ophthalmate (R10994, EC 6.3.2.3). Catalysed by glutathione synthase: Hhal_0935.
- H. pylori KDO2-lipid IVA <=> Stearoyl-KDO2-lipid IVA. Octadecanoyl-[acyl-carrier protein] + H. pylori KDO2-lipid IVA <=> Stearoyl-KDO2-lipid IVA + Acyl-carrier protein (R12193, EC 2.3.1.-). Catalysed by Kdo2-lipid IVA lauroyltransferase/acyltransferase: Hhal_1097, Hhal_2316, Hhal_2343.
- Acyl-[acyl-carrier protein] <=> Acyl phosphate. Acyl-[acyl-carrier protein] + Orthophosphate <=> Acyl phosphate + Acyl-carrier protein (R12240, EC 2.3.1.274). Catalysed by phosphate acyltransferase: Hhal_1236.
- Acyl-[acyl-carrier protein] + Malonyl-[acyl-carrier protein] <=> 3-Oxoacyl-[acyl-carrier protein] + CO2 + Acyl-carrier protein (R02768, EC 2.3.1.179, 2.3.1.41). Catalysed by 3-oxoacyl-[acyl-carrier-protein] synthase I: Hhal_0018; 3-oxoacyl-[acyl-carrier-protein] synthase II: Hhal_0003.
- Magnesium protoporphyrin monomethyl ester + S-Adenosyl-L-methionine + H2O <=> 13(1)-Hydroxy-magnesium-protoporphyrin IX 13-monomethyl ester + 5'-Deoxyadenosine + L-Methionine (R06268, EC 1.21.98.3). Catalysed by anaerobic magnesium-protoporphyrin IX monomethyl ester cyclase: Hhal_1625.
- 13(1)-Hydroxy-magnesium-protoporphyrin IX 13-monomethyl ester + S-Adenosyl-L-methionine <=> 13(1)-Oxo-magnesium-protoporphyrin IX 13-monomethyl ester + 5'-Deoxyadenosine + L-Methionine (R06269, EC 1.21.98.3). Catalysed by anaerobic magnesium-protoporphyrin IX monomethyl ester cyclase: Hhal_1625.
- 13(1)-Oxo-magnesium-protoporphyrin IX 13-monomethyl ester + S-Adenosyl-L-methionine <=> Divinylprotochlorophyllide + 5'-Deoxyadenosine + L-Methionine (R06270, EC 1.21.98.3). Catalysed by anaerobic magnesium-protoporphyrin IX monomethyl ester cyclase: Hhal_1625.

Other genes on the map
- Hhal_0182: ubiquinol-cytochrome c reductase, iron-sulfur subunit [K00411; EC 7.1.1.8]
- Hhal_2108: Cytochrome b/b6, N-terminal domain [K00412]
- Hhal_2107: cytochrome c1 [K00413]
- Hhal_2436: ATP synthase F0 subcomplex A subunit [K02108]
- Hhal_2434: ATP synthase F0, B subunit [K02109]
- Hhal_2435: ATP synthase F0, C subunit [K02110]
- Hhal_2432: ATP synthase F1 subcomplex alpha subunit [K02111; EC 7.1.2.2, 7.2.2.1]
- Hhal_2430: ATP synthase F1 subcomplex beta subunit [K02112; EC 7.1.2.2, 7.2.2.1]
- Hhal_2433: ATP synthase F1 subcomplex delta subunit [K02113]
- Hhal_2429: ATP synthase F1 subcomplex epsilon subunit [K02114]
- Hhal_2431: ATP synthase F1 subcomplex gamma subunit [K02115]
- Hhal_2097: peptidoglycan synthetase FtsI [K03587; EC 3.4.16.4]
- Hhal_2253: penicillin-binding protein, 1A family [K05366; EC 2.4.99.28, 3.4.16.4]
- Hhal_1008: peptidoglycan glycosyltransferase [K05515; EC 3.4.16.4]
- Hhal_1012: penicillin-binding protein 6, Serine peptidase, MEROPS family S11 [K07258; EC 3.4.16.4]
- Hhal_1032: Sterol-binding domain protein [K24843]

Modules complete in this genome
- Valine/isoleucine biosynthesis, pyruvate => valine / 2-oxobutanoate => isoleucine (M00019)
- Serine biosynthesis, glycerate-3P => serine (M00020)
- Cysteine biosynthesis, serine => cysteine (M00021)
- Shikimate pathway, phosphoenolpyruvate + erythrose-4P => chorismate (M00022)
- Tryptophan biosynthesis, chorismate => tryptophan (M00023)
- Riboflavin biosynthesis, plants and bacteria, GTP => riboflavin/FMN/FAD (M00125)
- Fumarate reductase, prokaryotes (M00150)
- C10-C20 isoprenoid biosynthesis, bacteria (M00364)
- Histidine biosynthesis, PRPP => histidine (M00026)
- Ornithine biosynthesis, glutamate => ornithine (M00028)
- De novo purine biosynthesis, PRPP + glutamine => IMP (M00048)
- Adenine ribonucleotide biosynthesis, IMP => ADP,ATP (M00049)
- Guanine ribonucleotide biosynthesis, IMP => GDP,GTP (M00050)
- Pyrimidine ribonucleotide biosynthesis, UMP => UDP/UTP,CDP/CTP (M00052)
- Ectoine biosynthesis, aspartate => ectoine (M00033)
- beta-Oxidation, acyl-CoA synthesis (M00086)
- CMP-KDO biosynthesis, ribulose-5P => CMP-KDO (M00063)
- NADH:quinone oxidoreductase, prokaryotes (M00144)
- Succinate dehydrogenase, prokaryotes (M00149)
- Citrate cycle, first carbon oxidation, oxaloacetate => 2-oxoglutarate (M00010)
- Citrate cycle, second carbon oxidation, 2-oxoglutarate => oxaloacetate (M00011)
- Glyoxylate cycle (M00012)
- Glycolysis, core module involving three-carbon compounds (M00002)
- Gluconeogenesis, oxaloacetate => fructose-6P (M00003)
- PRPP biosynthesis, ribose-5P => PRPP (M00005)
- Glycolysis (Embden-Meyerhof pathway), glucose => pyruvate (M00001)
- NAD biosynthesis, aspartate => quinolinate => NAD (M00115)
- Ubiquinone biosynthesis, prokaryotes, chorismate (+ polyprenyl-PP) => ubiquinol (M00117)
- Glutathione biosynthesis, glutamate => glutathione (M00118)
- Pentose phosphate pathway, non-oxidative phase, fructose-6P => ribose-5P (M00007)
- Citrate cycle (TCA cycle, Krebs cycle) (M00009)
- Proline biosynthesis, glutamate => proline (M00015)
- Lysine biosynthesis, succinyl-DAP pathway, aspartate => lysine (M00016)
- Threonine biosynthesis, aspartate => homoserine => threonine (M00018)
- Coenzyme A biosynthesis, pantothenate => CoA (M00120)
- Heme biosynthesis, plants and bacteria, glutamate => heme (M00121)
- Cobalamin biosynthesis, cobyrinate a,c-diamide => cobalamin (M00122)
- Biotin biosynthesis, pimeloyl-ACP/CoA => biotin (M00123)
- C5 isoprenoid biosynthesis, non-mevalonate pathway (M00096)
- Lycopene biosynthesis, geranylgeranyl-PP => lycopene (M00097)
- Cytochrome bc1 complex respiratory unit (M00151)
- UDP-Glc biosynthesis, Glc => UDP-Glc (M00549)
- Glycine cleavage system (M00621)
- Isoleucine biosynthesis, threonine => 2-oxobutanoate => isoleucine (M00570)
- Pimeloyl-ACP biosynthesis, BioC-BioH pathway, malonyl-ACP => pimeloyl-ACP (M00572)
- F-type ATPase, prokaryotes and chloroplasts (M00157)
- Phosphate acetyltransferase-acetate kinase pathway, acetyl-CoA => acetate (M00579)
- Leucine biosynthesis, 2-oxoisovalerate => 2-oxoisocaproate (M00432)
- Fatty acid biosynthesis, initiation (M00082)
- Fatty acid biosynthesis, elongation (M00083)
- CAM (Crassulacean acid metabolism), dark (M00168)
- Pyruvate oxidation, pyruvate => acetyl-CoA (M00307)
- Phosphatidylcholine (PC) biosynthesis, PE => PC (M00091)
- Phosphatidylethanolamine (PE) biosynthesis, PA => PS => PE (M00093)
- Reductive pentose phosphate cycle (Calvin cycle) (M00165)
- Nitrogen fixation, nitrogen => ammonia (M00175)
- Arginine biosynthesis, ornithine => arginine (M00844)
- Siroheme biosynthesis, glutamyl-tRNA => siroheme (M00846)
- Glycogen biosynthesis, glucose-1P => glycogen/starch (M00854)
- Lipoic acid biosynthesis, plants and bacteria, octanoyl-ACP => dihydrolipoyl-E2/H (M00881)
- Molybdenum cofactor biosynthesis, GTP => molybdenum cofactor (M00880)
- Proline degradation, proline => glutamate (M00970)
- UDP-GlcNAc biosynthesis, prokaryotes, Fru-6P => UDP-GlcNAc (M00909)
- Ubiquinone biosynthesis, O2-independent, prokaryotes, chorismate (+ polyprenyl-PP) => ubiquinol (M00989)
- UDP-MurNAc biosynthesis, Fru-6P => UDP-MurNAc (M00995)
- PreQ1 biosynthesis, GTP => 7-Aminomethyl-7-deazaguanine (M00988)
- Spirilloxanthin biosynthesis, bacteria, lycopene => spirilloxanthin (M01039)
- UDP-GlcA/GalA biosynthesis, UDP-Glc => UDP-GlcA => UDP-GalA (M00999)
- UDP-MurNAc biosynthesis, anhMurNAc => UDP-MurNAc (M00996)
- Sulfide oxidation, sulfide => sulfur (M00985)
- Methylcitrate cycle (M00982)
- GDP-Man biosynthesis, Fru-6P => GDP-Man (M01000)

Related pathways
- Glycolysis / Gluconeogenesis; Citrate cycle (TCA cycle); Pentose phosphate pathway; Pentose and glucuronate interconversions; Fructose and mannose metabolism; Galactose metabolism; Ascorbate and aldarate metabolism; Fatty acid biosynthesis; Fatty acid degradation; Mycolic acid biosynthesis; Ubiquinone and other terpenoid-quinone biosynthesis; Oxidative phosphorylation; Arginine biosynthesis; Purine metabolism; Pyrimidine metabolism; Alanine, aspartate and glutamate metabolism; Glycine, serine and threonine metabolism; Monobactam biosynthesis; Cysteine and methionine metabolism; Valine, leucine and isoleucine degradation; Valine, leucine and isoleucine biosynthesis; Lysine biosynthesis; Lysine degradation; Arginine and proline metabolism; Carbapenem biosynthesis; Histidine metabolism; Tyrosine metabolism; Phenylalanine metabolism; Tryptophan metabolism; Phenylalanine, tyrosine and tryptophan biosynthesis; Novobiocin biosynthesis; beta-Alanine metabolism; Taurine and hypotaurine metabolism; Selenocompound metabolism; D-Amino acid metabolism; Glutathione metabolism; Starch and sucrose metabolism; Amino sugar and nucleotide sugar metabolism; Streptomycin biosynthesis; Lipopolysaccharide biosynthesis; O-Antigen nucleotide sugar biosynthesis; O-Antigen repeat unit biosynthesis; Exopolysaccharide biosynthesis; Peptidoglycan biosynthesis; Teichoic acid biosynthesis; Glycerolipid metabolism; Inositol phosphate metabolism; Glycerophospholipid metabolism; Pyruvate metabolism; Chloroalkane and chloroalkene degradation; Aminobenzoate degradation; Glyoxylate and dicarboxylate metabolism; Propanoate metabolism; Butanoate metabolism; C5-Branched dibasic acid metabolism; One carbon pool by folate; Methane metabolism; Carbon fixation by Calvin cycle; Other carbon fixation pathways; Thiamine metabolism; Riboflavin metabolism; Vitamin B6 metabolism; Nicotinate and nicotinamide metabolism; Pantothenate and CoA biosynthesis; Biotin metabolism; Lipoic acid metabolism; Folate biosynthesis; Atrazine degradation; Porphyrin metabolism; Terpenoid backbone biosynthesis; Carotenoid biosynthesis; Nitrogen metabolism; Sulfur metabolism; Biosynthesis of various plant secondary metabolites
